Transport in Homo sapiens (part 47 of 100)
Subsystem of EC_HMR (SysBioChalmers/EnzymeConstrained_humanModels), a genome-scale metabolic model of Homo sapiens. It holds 22879 reactions.
The model file names no subsystems; reactions are grouped by the subsystem or pathway that their identifiers have in BiGG, VMH, KEGG or MetaCyc, so a group may be only a fragment of its pathway.

- 2.89352e-08 prot_Q99735 [peroxisome] + pmet_HMR_2097 [endoplasmic reticulum] → 4-hydroxy-17beta-estradiol-2-S-glutathione [endoplasmic reticulum]. (No4), no gene assigned.
- 2.89352e-08 prot_P0CG30 [peroxisome] + pmet_HMR_2097 [endoplasmic reticulum] → 4-hydroxy-17beta-estradiol-2-S-glutathione [endoplasmic reticulum]. (No5), no gene assigned.
- 2.89352e-08 prot_O43708 [peroxisome] + pmet_HMR_2097 [endoplasmic reticulum] → 4-hydroxy-17beta-estradiol-2-S-glutathione [endoplasmic reticulum]. (No6), no gene assigned.
- 2.89352e-08 prot_P09488 [peroxisome] + pmet_HMR_2097 [endoplasmic reticulum] → 4-hydroxy-17beta-estradiol-2-S-glutathione [endoplasmic reticulum]. (No7), no gene assigned.
- 2.89352e-08 prot_P46439 [peroxisome] + pmet_HMR_2097 [endoplasmic reticulum] → 4-hydroxy-17beta-estradiol-2-S-glutathione [endoplasmic reticulum]. (No8), no gene assigned.
- 2.89352e-08 prot_P21266 [peroxisome] + pmet_HMR_2097 [endoplasmic reticulum] → 4-hydroxy-17beta-estradiol-2-S-glutathione [endoplasmic reticulum]. (No9), no gene assigned.
- 2.89352e-08 prot_O14880 [peroxisome] + pmet_HMR_2097 [endoplasmic reticulum] → 4-hydroxy-17beta-estradiol-2-S-glutathione [endoplasmic reticulum]. (No10), no gene assigned.
- 0.000479837 prot_P78417 [peroxisome] + pmet_HMR_2097 [endoplasmic reticulum] → 4-hydroxy-17beta-estradiol-2-S-glutathione [endoplasmic reticulum]. (No11), no gene assigned.
- 2.89352e-08 prot_O60760 [peroxisome] + pmet_HMR_2097 [endoplasmic reticulum] → 4-hydroxy-17beta-estradiol-2-S-glutathione [endoplasmic reticulum]. (No12), no gene assigned.
- 2.89352e-08 prot_Q03013 [peroxisome] + pmet_HMR_2097 [endoplasmic reticulum] → 4-hydroxy-17beta-estradiol-2-S-glutathione [endoplasmic reticulum]. (No13), no gene assigned.
- 2.89352e-08 prot_O15217 [peroxisome] + pmet_HMR_2097 [endoplasmic reticulum] → 4-hydroxy-17beta-estradiol-2-S-glutathione [endoplasmic reticulum]. (No14), no gene assigned.
- 2.89352e-08 prot_Q16772 [peroxisome] + pmet_HMR_2097 [endoplasmic reticulum] → 4-hydroxy-17beta-estradiol-2-S-glutathione [endoplasmic reticulum]. (No15), no gene assigned.
- 2.89352e-08 prot_Q7RTV2 [peroxisome] + pmet_HMR_2097 [endoplasmic reticulum] → 4-hydroxy-17beta-estradiol-2-S-glutathione [endoplasmic reticulum]. (No16), no gene assigned.
- 2.89352e-08 prot_Q9Y2Q3 [peroxisome] + pmet_HMR_2097 [endoplasmic reticulum] → 4-hydroxy-17beta-estradiol-2-S-glutathione [endoplasmic reticulum]. (No17), no gene assigned.
- 2.89352e-08 prot_P28161 [peroxisome] + pmet_HMR_2097 [endoplasmic reticulum] → 4-hydroxy-17beta-estradiol-2-S-glutathione [endoplasmic reticulum]. (No18), no gene assigned.
- 2.89352e-08 prot_P08263 [peroxisome] + pmet_HMR_2097 [endoplasmic reticulum] → 4-hydroxy-17beta-estradiol-2-S-glutathione [endoplasmic reticulum]. (No19), no gene assigned.
- 2.89352e-08 prot_P09210 [peroxisome] + pmet_HMR_2097 [endoplasmic reticulum] → 4-hydroxy-17beta-estradiol-2-S-glutathione [endoplasmic reticulum]. (No20), no gene assigned.
- 8.68056e-07 prot_P05164 [peroxisome] + pmet_HMR_2099 [cytosol] → 2-hydroxyestradiol-17beta [cytosol] + H2O2 [cytosol]. (No1), no gene assigned.
- 8.02826e-06 prot_P07202 [peroxisome] + pmet_HMR_2099 [cytosol] → 2-hydroxyestradiol-17beta [cytosol] + H2O2 [cytosol]. (No2), no gene assigned.
- 7.03235e-07 prot_P30041 [peroxisome] + pmet_HMR_2099 [cytosol] → 2-hydroxyestradiol-17beta [cytosol] + H2O2 [cytosol]. (No3), no gene assigned.
- 2.04248e-05 prot_P22079 [peroxisome] + pmet_HMR_2099 [cytosol] → 2-hydroxyestradiol-17beta [cytosol] + H2O2 [cytosol]. (No4), no gene assigned.
- 2.04248e-05 prot_P11678 [peroxisome] + pmet_HMR_2099 [cytosol] → 2-hydroxyestradiol-17beta [cytosol] + H2O2 [cytosol]. (No5), no gene assigned.
- 8.68056e-07 prot_P05164 [peroxisome] + pmet_HMR_2100 [lysosome] → 2-hydroxyestradiol-17beta [lysosome] + H2O2 [lysosome]. (No1), no gene assigned.
- 8.02826e-06 prot_P07202 [peroxisome] + pmet_HMR_2100 [lysosome] → 2-hydroxyestradiol-17beta [lysosome] + H2O2 [lysosome]. (No2), no gene assigned.
- 7.03235e-07 prot_P30041 [peroxisome] + pmet_HMR_2100 [lysosome] → 2-hydroxyestradiol-17beta [lysosome] + H2O2 [lysosome]. (No3), no gene assigned.
- 2.04248e-05 prot_P22079 [peroxisome] + pmet_HMR_2100 [lysosome] → 2-hydroxyestradiol-17beta [lysosome] + H2O2 [lysosome]. (No4), no gene assigned.
- 2.04248e-05 prot_P11678 [peroxisome] + pmet_HMR_2100 [lysosome] → 2-hydroxyestradiol-17beta [lysosome] + H2O2 [lysosome]. (No5), no gene assigned.
- 2.89352e-08 prot_P10620 [peroxisome] + pmet_HMR_2106 [cytosol] → 2-hydroxy-17beta-estradiol-4-S-glutathione [cytosol]. (No1), no gene assigned.
- 0.000479837 prot_Q9H4Y5 [peroxisome] + pmet_HMR_2106 [cytosol] → 2-hydroxy-17beta-estradiol-4-S-glutathione [cytosol]. (No2), no gene assigned.
- 2.89352e-08 prot_P09211 [peroxisome] + pmet_HMR_2106 [cytosol] → 2-hydroxy-17beta-estradiol-4-S-glutathione [cytosol]. (No3), no gene assigned.
- 2.89352e-08 prot_Q99735 [peroxisome] + pmet_HMR_2106 [cytosol] → 2-hydroxy-17beta-estradiol-4-S-glutathione [cytosol]. (No4), no gene assigned.
- 2.89352e-08 prot_P0CG30 [peroxisome] + pmet_HMR_2106 [cytosol] → 2-hydroxy-17beta-estradiol-4-S-glutathione [cytosol]. (No5), no gene assigned.
- 2.89352e-08 prot_O43708 [peroxisome] + pmet_HMR_2106 [cytosol] → 2-hydroxy-17beta-estradiol-4-S-glutathione [cytosol]. (No6), no gene assigned.
- 2.89352e-08 prot_P09488 [peroxisome] + pmet_HMR_2106 [cytosol] → 2-hydroxy-17beta-estradiol-4-S-glutathione [cytosol]. (No7), no gene assigned.
- 2.89352e-08 prot_P46439 [peroxisome] + pmet_HMR_2106 [cytosol] → 2-hydroxy-17beta-estradiol-4-S-glutathione [cytosol]. (No8), no gene assigned.
- 2.89352e-08 prot_P21266 [peroxisome] + pmet_HMR_2106 [cytosol] → 2-hydroxy-17beta-estradiol-4-S-glutathione [cytosol]. (No9), no gene assigned.
- 2.89352e-08 prot_O14880 [peroxisome] + pmet_HMR_2106 [cytosol] → 2-hydroxy-17beta-estradiol-4-S-glutathione [cytosol]. (No10), no gene assigned.
- 0.000479837 prot_P78417 [peroxisome] + pmet_HMR_2106 [cytosol] → 2-hydroxy-17beta-estradiol-4-S-glutathione [cytosol]. (No11), no gene assigned.
- 2.89352e-08 prot_O60760 [peroxisome] + pmet_HMR_2106 [cytosol] → 2-hydroxy-17beta-estradiol-4-S-glutathione [cytosol]. (No12), no gene assigned.
- 2.89352e-08 prot_Q03013 [peroxisome] + pmet_HMR_2106 [cytosol] → 2-hydroxy-17beta-estradiol-4-S-glutathione [cytosol]. (No13), no gene assigned.
- 2.89352e-08 prot_O15217 [peroxisome] + pmet_HMR_2106 [cytosol] → 2-hydroxy-17beta-estradiol-4-S-glutathione [cytosol]. (No14), no gene assigned.
- 2.89352e-08 prot_Q16772 [peroxisome] + pmet_HMR_2106 [cytosol] → 2-hydroxy-17beta-estradiol-4-S-glutathione [cytosol]. (No15), no gene assigned.
- 2.89352e-08 prot_Q7RTV2 [peroxisome] + pmet_HMR_2106 [cytosol] → 2-hydroxy-17beta-estradiol-4-S-glutathione [cytosol]. (No16), no gene assigned.
- 2.89352e-08 prot_Q9Y2Q3 [peroxisome] + pmet_HMR_2106 [cytosol] → 2-hydroxy-17beta-estradiol-4-S-glutathione [cytosol]. (No17), no gene assigned.
- 2.89352e-08 prot_P28161 [peroxisome] + pmet_HMR_2106 [cytosol] → 2-hydroxy-17beta-estradiol-4-S-glutathione [cytosol]. (No18), no gene assigned.
- 2.89352e-08 prot_P08263 [peroxisome] + pmet_HMR_2106 [cytosol] → 2-hydroxy-17beta-estradiol-4-S-glutathione [cytosol]. (No19), no gene assigned.
- 2.89352e-08 prot_P09210 [peroxisome] + pmet_HMR_2106 [cytosol] → 2-hydroxy-17beta-estradiol-4-S-glutathione [cytosol]. (No20), no gene assigned.
- 2.89352e-08 prot_P10620 [peroxisome] + pmet_HMR_2107 [mitochondria] → 2-hydroxy-17beta-estradiol-4-S-glutathione [mitochondria]. (No1), no gene assigned.
- 0.000479837 prot_Q9H4Y5 [peroxisome] + pmet_HMR_2107 [mitochondria] → 2-hydroxy-17beta-estradiol-4-S-glutathione [mitochondria]. (No2), no gene assigned.
- 2.89352e-08 prot_P09211 [peroxisome] + pmet_HMR_2107 [mitochondria] → 2-hydroxy-17beta-estradiol-4-S-glutathione [mitochondria]. (No3), no gene assigned.
- 2.89352e-08 prot_Q99735 [peroxisome] + pmet_HMR_2107 [mitochondria] → 2-hydroxy-17beta-estradiol-4-S-glutathione [mitochondria]. (No4), no gene assigned.
- 2.89352e-08 prot_P0CG30 [peroxisome] + pmet_HMR_2107 [mitochondria] → 2-hydroxy-17beta-estradiol-4-S-glutathione [mitochondria]. (No5), no gene assigned.
- 2.89352e-08 prot_O43708 [peroxisome] + pmet_HMR_2107 [mitochondria] → 2-hydroxy-17beta-estradiol-4-S-glutathione [mitochondria]. (No6), no gene assigned.
- 2.89352e-08 prot_P09488 [peroxisome] + pmet_HMR_2107 [mitochondria] → 2-hydroxy-17beta-estradiol-4-S-glutathione [mitochondria]. (No7), no gene assigned.
- 2.89352e-08 prot_P46439 [peroxisome] + pmet_HMR_2107 [mitochondria] → 2-hydroxy-17beta-estradiol-4-S-glutathione [mitochondria]. (No8), no gene assigned.
- 2.89352e-08 prot_P21266 [peroxisome] + pmet_HMR_2107 [mitochondria] → 2-hydroxy-17beta-estradiol-4-S-glutathione [mitochondria]. (No9), no gene assigned.
- 2.89352e-08 prot_O14880 [peroxisome] + pmet_HMR_2107 [mitochondria] → 2-hydroxy-17beta-estradiol-4-S-glutathione [mitochondria]. (No10), no gene assigned.
- 0.000479837 prot_P78417 [peroxisome] + pmet_HMR_2107 [mitochondria] → 2-hydroxy-17beta-estradiol-4-S-glutathione [mitochondria]. (No11), no gene assigned.
- 2.89352e-08 prot_O60760 [peroxisome] + pmet_HMR_2107 [mitochondria] → 2-hydroxy-17beta-estradiol-4-S-glutathione [mitochondria]. (No12), no gene assigned.
- 2.89352e-08 prot_Q03013 [peroxisome] + pmet_HMR_2107 [mitochondria] → 2-hydroxy-17beta-estradiol-4-S-glutathione [mitochondria]. (No13), no gene assigned.
- 2.89352e-08 prot_O15217 [peroxisome] + pmet_HMR_2107 [mitochondria] → 2-hydroxy-17beta-estradiol-4-S-glutathione [mitochondria]. (No14), no gene assigned.
- 2.89352e-08 prot_Q16772 [peroxisome] + pmet_HMR_2107 [mitochondria] → 2-hydroxy-17beta-estradiol-4-S-glutathione [mitochondria]. (No15), no gene assigned.
- 2.89352e-08 prot_Q7RTV2 [peroxisome] + pmet_HMR_2107 [mitochondria] → 2-hydroxy-17beta-estradiol-4-S-glutathione [mitochondria]. (No16), no gene assigned.
- 2.89352e-08 prot_Q9Y2Q3 [peroxisome] + pmet_HMR_2107 [mitochondria] → 2-hydroxy-17beta-estradiol-4-S-glutathione [mitochondria]. (No17), no gene assigned.
- 2.89352e-08 prot_P28161 [peroxisome] + pmet_HMR_2107 [mitochondria] → 2-hydroxy-17beta-estradiol-4-S-glutathione [mitochondria]. (No18), no gene assigned.
- 2.89352e-08 prot_P08263 [peroxisome] + pmet_HMR_2107 [mitochondria] → 2-hydroxy-17beta-estradiol-4-S-glutathione [mitochondria]. (No19), no gene assigned.
- 2.89352e-08 prot_P09210 [peroxisome] + pmet_HMR_2107 [mitochondria] → 2-hydroxy-17beta-estradiol-4-S-glutathione [mitochondria]. (No20), no gene assigned.
- 2.89352e-08 prot_P10620 [peroxisome] + pmet_HMR_2108 [endoplasmic reticulum] → 2-hydroxy-17beta-estradiol-4-S-glutathione [endoplasmic reticulum]. (No1), no gene assigned.
- 0.000479837 prot_Q9H4Y5 [peroxisome] + pmet_HMR_2108 [endoplasmic reticulum] → 2-hydroxy-17beta-estradiol-4-S-glutathione [endoplasmic reticulum]. (No2), no gene assigned.
- 2.89352e-08 prot_P09211 [peroxisome] + pmet_HMR_2108 [endoplasmic reticulum] → 2-hydroxy-17beta-estradiol-4-S-glutathione [endoplasmic reticulum]. (No3), no gene assigned.
- 2.89352e-08 prot_Q99735 [peroxisome] + pmet_HMR_2108 [endoplasmic reticulum] → 2-hydroxy-17beta-estradiol-4-S-glutathione [endoplasmic reticulum]. (No4), no gene assigned.
- 2.89352e-08 prot_P0CG30 [peroxisome] + pmet_HMR_2108 [endoplasmic reticulum] → 2-hydroxy-17beta-estradiol-4-S-glutathione [endoplasmic reticulum]. (No5), no gene assigned.
- 2.89352e-08 prot_O43708 [peroxisome] + pmet_HMR_2108 [endoplasmic reticulum] → 2-hydroxy-17beta-estradiol-4-S-glutathione [endoplasmic reticulum]. (No6), no gene assigned.
- 2.89352e-08 prot_P09488 [peroxisome] + pmet_HMR_2108 [endoplasmic reticulum] → 2-hydroxy-17beta-estradiol-4-S-glutathione [endoplasmic reticulum]. (No7), no gene assigned.
- 2.89352e-08 prot_P46439 [peroxisome] + pmet_HMR_2108 [endoplasmic reticulum] → 2-hydroxy-17beta-estradiol-4-S-glutathione [endoplasmic reticulum]. (No8), no gene assigned.
- 2.89352e-08 prot_P21266 [peroxisome] + pmet_HMR_2108 [endoplasmic reticulum] → 2-hydroxy-17beta-estradiol-4-S-glutathione [endoplasmic reticulum]. (No9), no gene assigned.
- 2.89352e-08 prot_O14880 [peroxisome] + pmet_HMR_2108 [endoplasmic reticulum] → 2-hydroxy-17beta-estradiol-4-S-glutathione [endoplasmic reticulum]. (No10), no gene assigned.
- 0.000479837 prot_P78417 [peroxisome] + pmet_HMR_2108 [endoplasmic reticulum] → 2-hydroxy-17beta-estradiol-4-S-glutathione [endoplasmic reticulum]. (No11), no gene assigned.
- 2.89352e-08 prot_O60760 [peroxisome] + pmet_HMR_2108 [endoplasmic reticulum] → 2-hydroxy-17beta-estradiol-4-S-glutathione [endoplasmic reticulum]. (No12), no gene assigned.
- 2.89352e-08 prot_Q03013 [peroxisome] + pmet_HMR_2108 [endoplasmic reticulum] → 2-hydroxy-17beta-estradiol-4-S-glutathione [endoplasmic reticulum]. (No13), no gene assigned.
- 2.89352e-08 prot_O15217 [peroxisome] + pmet_HMR_2108 [endoplasmic reticulum] → 2-hydroxy-17beta-estradiol-4-S-glutathione [endoplasmic reticulum]. (No14), no gene assigned.
- 2.89352e-08 prot_Q16772 [peroxisome] + pmet_HMR_2108 [endoplasmic reticulum] → 2-hydroxy-17beta-estradiol-4-S-glutathione [endoplasmic reticulum]. (No15), no gene assigned.
- 2.89352e-08 prot_Q7RTV2 [peroxisome] + pmet_HMR_2108 [endoplasmic reticulum] → 2-hydroxy-17beta-estradiol-4-S-glutathione [endoplasmic reticulum]. (No16), no gene assigned.
- 2.89352e-08 prot_Q9Y2Q3 [peroxisome] + pmet_HMR_2108 [endoplasmic reticulum] → 2-hydroxy-17beta-estradiol-4-S-glutathione [endoplasmic reticulum]. (No17), no gene assigned.
- 2.89352e-08 prot_P28161 [peroxisome] + pmet_HMR_2108 [endoplasmic reticulum] → 2-hydroxy-17beta-estradiol-4-S-glutathione [endoplasmic reticulum]. (No18), no gene assigned.
- 2.89352e-08 prot_P08263 [peroxisome] + pmet_HMR_2108 [endoplasmic reticulum] → 2-hydroxy-17beta-estradiol-4-S-glutathione [endoplasmic reticulum]. (No19), no gene assigned.
- 2.89352e-08 prot_P09210 [peroxisome] + pmet_HMR_2108 [endoplasmic reticulum] → 2-hydroxy-17beta-estradiol-4-S-glutathione [endoplasmic reticulum]. (No20), no gene assigned.
- 2.89352e-08 prot_P10620 [peroxisome] + pmet_HMR_2110 [cytosol] → 2-hydroxy-17beta-estradiol-1-S-glutathione [cytosol]. (No1), no gene assigned.
- 0.000479837 prot_Q9H4Y5 [peroxisome] + pmet_HMR_2110 [cytosol] → 2-hydroxy-17beta-estradiol-1-S-glutathione [cytosol]. (No2), no gene assigned.
- 2.89352e-08 prot_P09211 [peroxisome] + pmet_HMR_2110 [cytosol] → 2-hydroxy-17beta-estradiol-1-S-glutathione [cytosol]. (No3), no gene assigned.
- 2.89352e-08 prot_Q99735 [peroxisome] + pmet_HMR_2110 [cytosol] → 2-hydroxy-17beta-estradiol-1-S-glutathione [cytosol]. (No4), no gene assigned.
- 2.89352e-08 prot_P0CG30 [peroxisome] + pmet_HMR_2110 [cytosol] → 2-hydroxy-17beta-estradiol-1-S-glutathione [cytosol]. (No5), no gene assigned.
- 2.89352e-08 prot_O43708 [peroxisome] + pmet_HMR_2110 [cytosol] → 2-hydroxy-17beta-estradiol-1-S-glutathione [cytosol]. (No6), no gene assigned.
- 2.89352e-08 prot_P09488 [peroxisome] + pmet_HMR_2110 [cytosol] → 2-hydroxy-17beta-estradiol-1-S-glutathione [cytosol]. (No7), no gene assigned.
- 2.89352e-08 prot_P46439 [peroxisome] + pmet_HMR_2110 [cytosol] → 2-hydroxy-17beta-estradiol-1-S-glutathione [cytosol]. (No8), no gene assigned.
- 2.89352e-08 prot_P21266 [peroxisome] + pmet_HMR_2110 [cytosol] → 2-hydroxy-17beta-estradiol-1-S-glutathione [cytosol]. (No9), no gene assigned.
- 2.89352e-08 prot_O14880 [peroxisome] + pmet_HMR_2110 [cytosol] → 2-hydroxy-17beta-estradiol-1-S-glutathione [cytosol]. (No10), no gene assigned.
- 0.000479837 prot_P78417 [peroxisome] + pmet_HMR_2110 [cytosol] → 2-hydroxy-17beta-estradiol-1-S-glutathione [cytosol]. (No11), no gene assigned.
- 2.89352e-08 prot_O60760 [peroxisome] + pmet_HMR_2110 [cytosol] → 2-hydroxy-17beta-estradiol-1-S-glutathione [cytosol]. (No12), no gene assigned.
- 2.89352e-08 prot_Q03013 [peroxisome] + pmet_HMR_2110 [cytosol] → 2-hydroxy-17beta-estradiol-1-S-glutathione [cytosol]. (No13), no gene assigned.
- 2.89352e-08 prot_O15217 [peroxisome] + pmet_HMR_2110 [cytosol] → 2-hydroxy-17beta-estradiol-1-S-glutathione [cytosol]. (No14), no gene assigned.
- 2.89352e-08 prot_Q16772 [peroxisome] + pmet_HMR_2110 [cytosol] → 2-hydroxy-17beta-estradiol-1-S-glutathione [cytosol]. (No15), no gene assigned.
- 2.89352e-08 prot_Q7RTV2 [peroxisome] + pmet_HMR_2110 [cytosol] → 2-hydroxy-17beta-estradiol-1-S-glutathione [cytosol]. (No16), no gene assigned.
- 2.89352e-08 prot_Q9Y2Q3 [peroxisome] + pmet_HMR_2110 [cytosol] → 2-hydroxy-17beta-estradiol-1-S-glutathione [cytosol]. (No17), no gene assigned.
- 2.89352e-08 prot_P28161 [peroxisome] + pmet_HMR_2110 [cytosol] → 2-hydroxy-17beta-estradiol-1-S-glutathione [cytosol]. (No18), no gene assigned.
- 2.89352e-08 prot_P08263 [peroxisome] + pmet_HMR_2110 [cytosol] → 2-hydroxy-17beta-estradiol-1-S-glutathione [cytosol]. (No19), no gene assigned.
- 2.89352e-08 prot_P09210 [peroxisome] + pmet_HMR_2110 [cytosol] → 2-hydroxy-17beta-estradiol-1-S-glutathione [cytosol]. (No20), no gene assigned.
- 2.89352e-08 prot_P10620 [peroxisome] + pmet_HMR_2111 [mitochondria] → 2-hydroxy-17beta-estradiol-1-S-glutathione [mitochondria]. (No1), no gene assigned.
- 0.000479837 prot_Q9H4Y5 [peroxisome] + pmet_HMR_2111 [mitochondria] → 2-hydroxy-17beta-estradiol-1-S-glutathione [mitochondria]. (No2), no gene assigned.
- 2.89352e-08 prot_P09211 [peroxisome] + pmet_HMR_2111 [mitochondria] → 2-hydroxy-17beta-estradiol-1-S-glutathione [mitochondria]. (No3), no gene assigned.
- 2.89352e-08 prot_Q99735 [peroxisome] + pmet_HMR_2111 [mitochondria] → 2-hydroxy-17beta-estradiol-1-S-glutathione [mitochondria]. (No4), no gene assigned.
- 2.89352e-08 prot_P0CG30 [peroxisome] + pmet_HMR_2111 [mitochondria] → 2-hydroxy-17beta-estradiol-1-S-glutathione [mitochondria]. (No5), no gene assigned.
- 2.89352e-08 prot_O43708 [peroxisome] + pmet_HMR_2111 [mitochondria] → 2-hydroxy-17beta-estradiol-1-S-glutathione [mitochondria]. (No6), no gene assigned.
- 2.89352e-08 prot_P09488 [peroxisome] + pmet_HMR_2111 [mitochondria] → 2-hydroxy-17beta-estradiol-1-S-glutathione [mitochondria]. (No7), no gene assigned.
- 2.89352e-08 prot_P46439 [peroxisome] + pmet_HMR_2111 [mitochondria] → 2-hydroxy-17beta-estradiol-1-S-glutathione [mitochondria]. (No8), no gene assigned.
- 2.89352e-08 prot_P21266 [peroxisome] + pmet_HMR_2111 [mitochondria] → 2-hydroxy-17beta-estradiol-1-S-glutathione [mitochondria]. (No9), no gene assigned.
- 2.89352e-08 prot_O14880 [peroxisome] + pmet_HMR_2111 [mitochondria] → 2-hydroxy-17beta-estradiol-1-S-glutathione [mitochondria]. (No10), no gene assigned.
- 0.000479837 prot_P78417 [peroxisome] + pmet_HMR_2111 [mitochondria] → 2-hydroxy-17beta-estradiol-1-S-glutathione [mitochondria]. (No11), no gene assigned.
- 2.89352e-08 prot_O60760 [peroxisome] + pmet_HMR_2111 [mitochondria] → 2-hydroxy-17beta-estradiol-1-S-glutathione [mitochondria]. (No12), no gene assigned.
- 2.89352e-08 prot_Q03013 [peroxisome] + pmet_HMR_2111 [mitochondria] → 2-hydroxy-17beta-estradiol-1-S-glutathione [mitochondria]. (No13), no gene assigned.
- 2.89352e-08 prot_O15217 [peroxisome] + pmet_HMR_2111 [mitochondria] → 2-hydroxy-17beta-estradiol-1-S-glutathione [mitochondria]. (No14), no gene assigned.
- 2.89352e-08 prot_Q16772 [peroxisome] + pmet_HMR_2111 [mitochondria] → 2-hydroxy-17beta-estradiol-1-S-glutathione [mitochondria]. (No15), no gene assigned.
- 2.89352e-08 prot_Q7RTV2 [peroxisome] + pmet_HMR_2111 [mitochondria] → 2-hydroxy-17beta-estradiol-1-S-glutathione [mitochondria]. (No16), no gene assigned.
- 2.89352e-08 prot_Q9Y2Q3 [peroxisome] + pmet_HMR_2111 [mitochondria] → 2-hydroxy-17beta-estradiol-1-S-glutathione [mitochondria]. (No17), no gene assigned.
- 2.89352e-08 prot_P28161 [peroxisome] + pmet_HMR_2111 [mitochondria] → 2-hydroxy-17beta-estradiol-1-S-glutathione [mitochondria]. (No18), no gene assigned.
- 2.89352e-08 prot_P08263 [peroxisome] + pmet_HMR_2111 [mitochondria] → 2-hydroxy-17beta-estradiol-1-S-glutathione [mitochondria]. (No19), no gene assigned.
- 2.89352e-08 prot_P09210 [peroxisome] + pmet_HMR_2111 [mitochondria] → 2-hydroxy-17beta-estradiol-1-S-glutathione [mitochondria]. (No20), no gene assigned.
- 2.89352e-08 prot_P10620 [peroxisome] + pmet_HMR_2112 [endoplasmic reticulum] → 2-hydroxy-17beta-estradiol-1-S-glutathione [endoplasmic reticulum]. (No1), no gene assigned.
- 0.000479837 prot_Q9H4Y5 [peroxisome] + pmet_HMR_2112 [endoplasmic reticulum] → 2-hydroxy-17beta-estradiol-1-S-glutathione [endoplasmic reticulum]. (No2), no gene assigned.
- 2.89352e-08 prot_P09211 [peroxisome] + pmet_HMR_2112 [endoplasmic reticulum] → 2-hydroxy-17beta-estradiol-1-S-glutathione [endoplasmic reticulum]. (No3), no gene assigned.
- 2.89352e-08 prot_Q99735 [peroxisome] + pmet_HMR_2112 [endoplasmic reticulum] → 2-hydroxy-17beta-estradiol-1-S-glutathione [endoplasmic reticulum]. (No4), no gene assigned.
- 2.89352e-08 prot_P0CG30 [peroxisome] + pmet_HMR_2112 [endoplasmic reticulum] → 2-hydroxy-17beta-estradiol-1-S-glutathione [endoplasmic reticulum]. (No5), no gene assigned.
- 2.89352e-08 prot_O43708 [peroxisome] + pmet_HMR_2112 [endoplasmic reticulum] → 2-hydroxy-17beta-estradiol-1-S-glutathione [endoplasmic reticulum]. (No6), no gene assigned.
- 2.89352e-08 prot_P09488 [peroxisome] + pmet_HMR_2112 [endoplasmic reticulum] → 2-hydroxy-17beta-estradiol-1-S-glutathione [endoplasmic reticulum]. (No7), no gene assigned.
- 2.89352e-08 prot_P46439 [peroxisome] + pmet_HMR_2112 [endoplasmic reticulum] → 2-hydroxy-17beta-estradiol-1-S-glutathione [endoplasmic reticulum]. (No8), no gene assigned.
- 2.89352e-08 prot_P21266 [peroxisome] + pmet_HMR_2112 [endoplasmic reticulum] → 2-hydroxy-17beta-estradiol-1-S-glutathione [endoplasmic reticulum]. (No9), no gene assigned.
- 2.89352e-08 prot_O14880 [peroxisome] + pmet_HMR_2112 [endoplasmic reticulum] → 2-hydroxy-17beta-estradiol-1-S-glutathione [endoplasmic reticulum]. (No10), no gene assigned.
- 0.000479837 prot_P78417 [peroxisome] + pmet_HMR_2112 [endoplasmic reticulum] → 2-hydroxy-17beta-estradiol-1-S-glutathione [endoplasmic reticulum]. (No11), no gene assigned.
- 2.89352e-08 prot_O60760 [peroxisome] + pmet_HMR_2112 [endoplasmic reticulum] → 2-hydroxy-17beta-estradiol-1-S-glutathione [endoplasmic reticulum]. (No12), no gene assigned.
- 2.89352e-08 prot_Q03013 [peroxisome] + pmet_HMR_2112 [endoplasmic reticulum] → 2-hydroxy-17beta-estradiol-1-S-glutathione [endoplasmic reticulum]. (No13), no gene assigned.
- 2.89352e-08 prot_O15217 [peroxisome] + pmet_HMR_2112 [endoplasmic reticulum] → 2-hydroxy-17beta-estradiol-1-S-glutathione [endoplasmic reticulum]. (No14), no gene assigned.
- 2.89352e-08 prot_Q16772 [peroxisome] + pmet_HMR_2112 [endoplasmic reticulum] → 2-hydroxy-17beta-estradiol-1-S-glutathione [endoplasmic reticulum]. (No15), no gene assigned.
- 2.89352e-08 prot_Q7RTV2 [peroxisome] + pmet_HMR_2112 [endoplasmic reticulum] → 2-hydroxy-17beta-estradiol-1-S-glutathione [endoplasmic reticulum]. (No16), no gene assigned.
- 2.89352e-08 prot_Q9Y2Q3 [peroxisome] + pmet_HMR_2112 [endoplasmic reticulum] → 2-hydroxy-17beta-estradiol-1-S-glutathione [endoplasmic reticulum]. (No17), no gene assigned.
- 2.89352e-08 prot_P28161 [peroxisome] + pmet_HMR_2112 [endoplasmic reticulum] → 2-hydroxy-17beta-estradiol-1-S-glutathione [endoplasmic reticulum]. (No18), no gene assigned.
- 2.89352e-08 prot_P08263 [peroxisome] + pmet_HMR_2112 [endoplasmic reticulum] → 2-hydroxy-17beta-estradiol-1-S-glutathione [endoplasmic reticulum]. (No19), no gene assigned.
- 2.89352e-08 prot_P09210 [peroxisome] + pmet_HMR_2112 [endoplasmic reticulum] → 2-hydroxy-17beta-estradiol-1-S-glutathione [endoplasmic reticulum]. (No20), no gene assigned.
- pmet_HMR_3538 [lysosome] + 8.59044e-07 prot_P38571 [peroxisome] → cholesterol [lysosome] + lauric acid [lysosome]. (No1), no gene assigned.
- 0.000252525 prot_P19835 [peroxisome] + pmet_HMR_3538 [lysosome] → cholesterol [lysosome] + lauric acid [lysosome]. (No2), no gene assigned.
- 8.59044e-07 prot_P38571 [peroxisome] + pmet_HMR_3539 [lysosome] → cholesterol [lysosome] + tridecylic acid [lysosome]. (No1), no gene assigned.
- 0.000252525 prot_P19835 [peroxisome] + pmet_HMR_3539 [lysosome] → cholesterol [lysosome] + tridecylic acid [lysosome]. (No2), no gene assigned.
- 8.59044e-07 prot_P38571 [peroxisome] + pmet_HMR_3540 [lysosome] → cholesterol [lysosome] + myristic acid [lysosome]. (No1), no gene assigned.
- 0.000252525 prot_P19835 [peroxisome] + pmet_HMR_3540 [lysosome] → cholesterol [lysosome] + myristic acid [lysosome]. (No2), no gene assigned.
- 8.59044e-07 prot_P38571 [peroxisome] + pmet_HMR_3541 [lysosome] → (9E)-tetradecenoic acid [lysosome] + cholesterol [lysosome]. (No1), no gene assigned.
- 0.000252525 prot_P19835 [peroxisome] + pmet_HMR_3541 [lysosome] → (9E)-tetradecenoic acid [lysosome] + cholesterol [lysosome]. (No2), no gene assigned.
- 8.59044e-07 prot_P38571 [peroxisome] + pmet_HMR_3542 [lysosome] → (7Z)-tetradecenoic acid [lysosome] + cholesterol [lysosome]. (No1), no gene assigned.
- 0.000252525 prot_P19835 [peroxisome] + pmet_HMR_3542 [lysosome] → (7Z)-tetradecenoic acid [lysosome] + cholesterol [lysosome]. (No2), no gene assigned.
- 8.59044e-07 prot_P38571 [peroxisome] + pmet_HMR_3543 [lysosome] → cholesterol [lysosome] + physeteric acid [lysosome]. (No1), no gene assigned.
- 0.000252525 prot_P19835 [peroxisome] + pmet_HMR_3543 [lysosome] → cholesterol [lysosome] + physeteric acid [lysosome]. (No2), no gene assigned.
- 8.59044e-07 prot_P38571 [peroxisome] + pmet_HMR_3544 [lysosome] → cholesterol [lysosome] + pentadecylic acid [lysosome]. (No1), no gene assigned.
- 0.000252525 prot_P19835 [peroxisome] + pmet_HMR_3544 [lysosome] → cholesterol [lysosome] + pentadecylic acid [lysosome]. (No2), no gene assigned.
- 8.59044e-07 prot_P38571 [peroxisome] + pmet_HMR_3545 [lysosome] → cholesterol [lysosome] + palmitate [lysosome]. (No1), no gene assigned.
- 0.000252525 prot_P19835 [peroxisome] + pmet_HMR_3545 [lysosome] → cholesterol [lysosome] + palmitate [lysosome]. (No2), no gene assigned.
- 8.59044e-07 prot_P38571 [peroxisome] + pmet_HMR_3546 [lysosome] → 7-palmitoleic acid [lysosome] + cholesterol [lysosome]. (No1), no gene assigned.
- 0.000252525 prot_P19835 [peroxisome] + pmet_HMR_3546 [lysosome] → 7-palmitoleic acid [lysosome] + cholesterol [lysosome]. (No2), no gene assigned.
- 8.59044e-07 prot_P38571 [peroxisome] + pmet_HMR_3547 [lysosome] → cholesterol [lysosome] + palmitolate [lysosome]. (No1), no gene assigned.
- 0.000252525 prot_P19835 [peroxisome] + pmet_HMR_3547 [lysosome] → cholesterol [lysosome] + palmitolate [lysosome]. (No2), no gene assigned.
- 8.59044e-07 prot_P38571 [peroxisome] + pmet_HMR_3548 [lysosome] → cholesterol [lysosome] + margaric acid [lysosome]. (No1), no gene assigned.
- 0.000252525 prot_P19835 [peroxisome] + pmet_HMR_3548 [lysosome] → cholesterol [lysosome] + margaric acid [lysosome]. (No2), no gene assigned.
- 8.59044e-07 prot_P38571 [peroxisome] + pmet_HMR_3549 [lysosome] → (10Z)-heptadecenoic acid [lysosome] + cholesterol [lysosome]. (No1), no gene assigned.
- 0.000252525 prot_P19835 [peroxisome] + pmet_HMR_3549 [lysosome] → (10Z)-heptadecenoic acid [lysosome] + cholesterol [lysosome]. (No2), no gene assigned.
- 8.59044e-07 prot_P38571 [peroxisome] + pmet_HMR_3550 [lysosome] → 9-heptadecylenic acid [lysosome] + cholesterol [lysosome]. (No1), no gene assigned.
- 0.000252525 prot_P19835 [peroxisome] + pmet_HMR_3550 [lysosome] → 9-heptadecylenic acid [lysosome] + cholesterol [lysosome]. (No2), no gene assigned.
- 8.59044e-07 prot_P38571 [peroxisome] + pmet_HMR_3551 [lysosome] → cholesterol [lysosome] + stearate [lysosome]. (No1), no gene assigned.
- 0.000252525 prot_P19835 [peroxisome] + pmet_HMR_3551 [lysosome] → cholesterol [lysosome] + stearate [lysosome]. (No2), no gene assigned.
- 8.59044e-07 prot_P38571 [peroxisome] + pmet_HMR_3552 [lysosome] → cholesterol [lysosome] + oleate [lysosome]. (No1), no gene assigned.
- 0.000252525 prot_P19835 [peroxisome] + pmet_HMR_3552 [lysosome] → cholesterol [lysosome] + oleate [lysosome]. (No2), no gene assigned.
- 8.59044e-07 prot_P38571 [peroxisome] + pmet_HMR_3553 [lysosome] → (13Z)-octadecenoic acid [lysosome] + cholesterol [lysosome]. (No1), no gene assigned.
- 0.000252525 prot_P19835 [peroxisome] + pmet_HMR_3553 [lysosome] → (13Z)-octadecenoic acid [lysosome] + cholesterol [lysosome]. (No2), no gene assigned.
- 8.59044e-07 prot_P38571 [peroxisome] + pmet_HMR_3554 [lysosome] → cholesterol [lysosome] + cis-vaccenic acid [lysosome]. (No1), no gene assigned.
- 0.000252525 prot_P19835 [peroxisome] + pmet_HMR_3554 [lysosome] → cholesterol [lysosome] + cis-vaccenic acid [lysosome]. (No2), no gene assigned.
- 8.59044e-07 prot_P38571 [peroxisome] + pmet_HMR_3555 [lysosome] → cholesterol [lysosome] + elaidate [lysosome]. (No1), no gene assigned.
- 0.000252525 prot_P19835 [peroxisome] + pmet_HMR_3555 [lysosome] → cholesterol [lysosome] + elaidate [lysosome]. (No2), no gene assigned.
- 8.59044e-07 prot_P38571 [peroxisome] + pmet_HMR_3556 [lysosome] → (7Z)-octadecenoic acid [lysosome] + cholesterol [lysosome]. (No1), no gene assigned.
- 0.000252525 prot_P19835 [peroxisome] + pmet_HMR_3556 [lysosome] → (7Z)-octadecenoic acid [lysosome] + cholesterol [lysosome]. (No2), no gene assigned.
- 8.59044e-07 prot_P38571 [peroxisome] + pmet_HMR_3557 [lysosome] → (6Z,9Z)-octadecadienoic acid [lysosome] + cholesterol [lysosome]. (No1), no gene assigned.
- 0.000252525 prot_P19835 [peroxisome] + pmet_HMR_3557 [lysosome] → (6Z,9Z)-octadecadienoic acid [lysosome] + cholesterol [lysosome]. (No2), no gene assigned.
- 8.59044e-07 prot_P38571 [peroxisome] + pmet_HMR_3558 [lysosome] → cholesterol [lysosome] + nonadecylic acid [lysosome]. (No1), no gene assigned.
- 0.000252525 prot_P19835 [peroxisome] + pmet_HMR_3558 [lysosome] → cholesterol [lysosome] + nonadecylic acid [lysosome]. (No2), no gene assigned.
- 8.59044e-07 prot_P38571 [peroxisome] + pmet_HMR_3559 [lysosome] → cholesterol [lysosome] + eicosanoate [lysosome]. (No1), no gene assigned.
- 0.000252525 prot_P19835 [peroxisome] + pmet_HMR_3559 [lysosome] → cholesterol [lysosome] + eicosanoate [lysosome]. (No2), no gene assigned.
- 8.59044e-07 prot_P38571 [peroxisome] + pmet_HMR_3560 [lysosome] → (13Z)-eicosenoic acid [lysosome] + cholesterol [lysosome]. (No1), no gene assigned.
- 0.000252525 prot_P19835 [peroxisome] + pmet_HMR_3560 [lysosome] → (13Z)-eicosenoic acid [lysosome] + cholesterol [lysosome]. (No2), no gene assigned.
- 8.59044e-07 prot_P38571 [peroxisome] + pmet_HMR_3561 [lysosome] → cholesterol [lysosome] + cis-gondoic acid [lysosome]. (No1), no gene assigned.
- 0.000252525 prot_P19835 [peroxisome] + pmet_HMR_3561 [lysosome] → cholesterol [lysosome] + cis-gondoic acid [lysosome]. (No2), no gene assigned.
- 8.59044e-07 prot_P38571 [peroxisome] + pmet_HMR_3562 [lysosome] → 9-eicosenoic acid [lysosome] + cholesterol [lysosome]. (No1), no gene assigned.
- 0.000252525 prot_P19835 [peroxisome] + pmet_HMR_3562 [lysosome] → 9-eicosenoic acid [lysosome] + cholesterol [lysosome]. (No2), no gene assigned.
- 8.59044e-07 prot_P38571 [peroxisome] + pmet_HMR_3563 [lysosome] → 8,11-eicosadienoic acid [lysosome] + cholesterol [lysosome]. (No1), no gene assigned.
- 0.000252525 prot_P19835 [peroxisome] + pmet_HMR_3563 [lysosome] → 8,11-eicosadienoic acid [lysosome] + cholesterol [lysosome]. (No2), no gene assigned.
- 8.59044e-07 prot_P38571 [peroxisome] + pmet_HMR_3564 [lysosome] → cholesterol [lysosome] + mead acid [lysosome]. (No1), no gene assigned.
- 0.000252525 prot_P19835 [peroxisome] + pmet_HMR_3564 [lysosome] → cholesterol [lysosome] + mead acid [lysosome]. (No2), no gene assigned.
- 8.59044e-07 prot_P38571 [peroxisome] + pmet_HMR_3565 [lysosome] → cholesterol [lysosome] + henicosanoic acid [lysosome]. (No1), no gene assigned.
- 0.000252525 prot_P19835 [peroxisome] + pmet_HMR_3565 [lysosome] → cholesterol [lysosome] + henicosanoic acid [lysosome]. (No2), no gene assigned.
- 8.59044e-07 prot_P38571 [peroxisome] + pmet_HMR_3566 [lysosome] → behenic acid [lysosome] + cholesterol [lysosome]. (No1), no gene assigned.
- 0.000252525 prot_P19835 [peroxisome] + pmet_HMR_3566 [lysosome] → behenic acid [lysosome] + cholesterol [lysosome]. (No2), no gene assigned.
- 8.59044e-07 prot_P38571 [peroxisome] + pmet_HMR_3567 [lysosome] → cholesterol [lysosome] + cis-erucic acid [lysosome]. (No1), no gene assigned.
- 0.000252525 prot_P19835 [peroxisome] + pmet_HMR_3567 [lysosome] → cholesterol [lysosome] + cis-erucic acid [lysosome]. (No2), no gene assigned.
- 8.59044e-07 prot_P38571 [peroxisome] + pmet_HMR_3568 [lysosome] → cholesterol [lysosome] + cis-cetoleic acid [lysosome]. (No1), no gene assigned.
- 0.000252525 prot_P19835 [peroxisome] + pmet_HMR_3568 [lysosome] → cholesterol [lysosome] + cis-cetoleic acid [lysosome]. (No2), no gene assigned.
- 8.59044e-07 prot_P38571 [peroxisome] + pmet_HMR_3569 [lysosome] → cholesterol [lysosome] + tricosanoic acid [lysosome]. (No1), no gene assigned.
- 0.000252525 prot_P19835 [peroxisome] + pmet_HMR_3569 [lysosome] → cholesterol [lysosome] + tricosanoic acid [lysosome]. (No2), no gene assigned.
- 8.59044e-07 prot_P38571 [peroxisome] + pmet_HMR_3570 [lysosome] → cholesterol [lysosome] + lignocerate [lysosome]. (No1), no gene assigned.
- 0.000252525 prot_P19835 [peroxisome] + pmet_HMR_3570 [lysosome] → cholesterol [lysosome] + lignocerate [lysosome]. (No2), no gene assigned.
- 8.59044e-07 prot_P38571 [peroxisome] + pmet_HMR_3571 [lysosome] → cholesterol [lysosome] + nervonic acid [lysosome]. (No1), no gene assigned.
- 0.000252525 prot_P19835 [peroxisome] + pmet_HMR_3571 [lysosome] → cholesterol [lysosome] + nervonic acid [lysosome]. (No2), no gene assigned.
- 8.59044e-07 prot_P38571 [peroxisome] + pmet_HMR_3572 [lysosome] → cerotic acid [lysosome] + cholesterol [lysosome]. (No1), no gene assigned.
- 0.000252525 prot_P19835 [peroxisome] + pmet_HMR_3572 [lysosome] → cerotic acid [lysosome] + cholesterol [lysosome]. (No2), no gene assigned.
- 8.59044e-07 prot_P38571 [peroxisome] + pmet_HMR_3573 [lysosome] → cholesterol [lysosome] + ximenic acid [lysosome]. (No1), no gene assigned.
- 0.000252525 prot_P19835 [peroxisome] + pmet_HMR_3573 [lysosome] → cholesterol [lysosome] + ximenic acid [lysosome]. (No2), no gene assigned.
- 8.59044e-07 prot_P38571 [peroxisome] + pmet_HMR_3574 [lysosome] → cholesterol [lysosome] + linolenate [lysosome]. (No1), no gene assigned.
- 0.000252525 prot_P19835 [peroxisome] + pmet_HMR_3574 [lysosome] → cholesterol [lysosome] + linolenate [lysosome]. (No2), no gene assigned.
- 8.59044e-07 prot_P38571 [peroxisome] + pmet_HMR_3575 [lysosome] → cholesterol [lysosome] + stearidonic acid [lysosome]. (No1), no gene assigned.
- 0.000252525 prot_P19835 [peroxisome] + pmet_HMR_3575 [lysosome] → cholesterol [lysosome] + stearidonic acid [lysosome]. (No2), no gene assigned.
- 8.59044e-07 prot_P38571 [peroxisome] + pmet_HMR_3576 [lysosome] → cholesterol [lysosome] + omega-3-arachidonic acid [lysosome]. (No1), no gene assigned.
- 0.000252525 prot_P19835 [peroxisome] + pmet_HMR_3576 [lysosome] → cholesterol [lysosome] + omega-3-arachidonic acid [lysosome]. (No2), no gene assigned.
- 8.59044e-07 prot_P38571 [peroxisome] + pmet_HMR_3577 [lysosome] → cholesterol [lysosome] + EPA [lysosome]. (No1), no gene assigned.
- 0.000252525 prot_P19835 [peroxisome] + pmet_HMR_3577 [lysosome] → cholesterol [lysosome] + EPA [lysosome]. (No2), no gene assigned.
- 8.59044e-07 prot_P38571 [peroxisome] + pmet_HMR_3578 [lysosome] → cholesterol [lysosome] + DPA [lysosome]. (No1), no gene assigned.
- 0.000252525 prot_P19835 [peroxisome] + pmet_HMR_3578 [lysosome] → cholesterol [lysosome] + DPA [lysosome]. (No2), no gene assigned.
- 8.59044e-07 prot_P38571 [peroxisome] + pmet_HMR_3579 [lysosome] → (9Z,12Z,15Z,18Z,21Z)-TPA [lysosome] + cholesterol [lysosome]. (No1), no gene assigned.
- 0.000252525 prot_P19835 [peroxisome] + pmet_HMR_3579 [lysosome] → (9Z,12Z,15Z,18Z,21Z)-TPA [lysosome] + cholesterol [lysosome]. (No2), no gene assigned.
- 8.59044e-07 prot_P38571 [peroxisome] + pmet_HMR_3580 [lysosome] → (6Z,9Z,12Z,15Z,18Z,21Z)-THA [lysosome] + cholesterol [lysosome]. (No1), no gene assigned.
- 0.000252525 prot_P19835 [peroxisome] + pmet_HMR_3580 [lysosome] → (6Z,9Z,12Z,15Z,18Z,21Z)-THA [lysosome] + cholesterol [lysosome]. (No2), no gene assigned.
- 8.59044e-07 prot_P38571 [peroxisome] + pmet_HMR_3581 [lysosome] → cholesterol [lysosome] + DHA [lysosome]. (No1), no gene assigned.
- 0.000252525 prot_P19835 [peroxisome] + pmet_HMR_3581 [lysosome] → cholesterol [lysosome] + DHA [lysosome]. (No2), no gene assigned.
- 8.59044e-07 prot_P38571 [peroxisome] + pmet_HMR_3582 [lysosome] → (11Z,14Z,17Z)-eicosatrienoic acid [lysosome] + cholesterol [lysosome]. (No1), no gene assigned.
- 0.000252525 prot_P19835 [peroxisome] + pmet_HMR_3582 [lysosome] → (11Z,14Z,17Z)-eicosatrienoic acid [lysosome] + cholesterol [lysosome]. (No2), no gene assigned.
- 8.59044e-07 prot_P38571 [peroxisome] + pmet_HMR_3583 [lysosome] → 13,16,19-docosatrienoic acid [lysosome] + cholesterol [lysosome]. (No1), no gene assigned.
- 0.000252525 prot_P19835 [peroxisome] + pmet_HMR_3583 [lysosome] → 13,16,19-docosatrienoic acid [lysosome] + cholesterol [lysosome]. (No2), no gene assigned.
- 8.59044e-07 prot_P38571 [peroxisome] + pmet_HMR_3584 [lysosome] → 10,13,16,19-docosatetraenoic acid [lysosome] + cholesterol [lysosome]. (No1), no gene assigned.
- 0.000252525 prot_P19835 [peroxisome] + pmet_HMR_3584 [lysosome] → 10,13,16,19-docosatetraenoic acid [lysosome] + cholesterol [lysosome]. (No2), no gene assigned.
- 8.59044e-07 prot_P38571 [peroxisome] + pmet_HMR_3585 [lysosome] → 12,15,18,21-tetracosatetraenoic acid [lysosome] + cholesterol [lysosome]. (No1), no gene assigned.
- 0.000252525 prot_P19835 [peroxisome] + pmet_HMR_3585 [lysosome] → 12,15,18,21-tetracosatetraenoic acid [lysosome] + cholesterol [lysosome]. (No2), no gene assigned.
- 8.59044e-07 prot_P38571 [peroxisome] + pmet_HMR_3586 [lysosome] → cholesterol [lysosome] + linoleate [lysosome]. (No1), no gene assigned.